One subsystem of AGORA2 Salmonella enterica subsp enterica serovar Enteritidis str LA5, a genome-scale metabolic model of Salmonella enterica subsp enterica serovar Enteritidis str LA5, version 2.01: 3 reactions and 1 gene.

1. 3-fluorocyclohexadiene-cis,cis-1,2-diol-1-carboxylate:NAD+oxidoreductase (decarboxylating)
   3-Fluorocyclohexadiene-cis,cis-1,2-diol-1-carboxylate + NAD+ => 3-Fluorocatechol + CO2 + NADH  (cytosol)
   Genes: WP_000752163.1

2. 4-fluorocyclohexadiene-cis,cis-1,2-diol-1-carboxylate:NAD+oxidoreductase (decarboxylating)
   4-Fluorocyclohexadiene-cis,cis-1,2-diol-1-carboxylate + NAD+ <=> 4-Fluorocatechol + CO2 + NADH  (cytosol)
   Genes: WP_000752163.1

3. 5-Fluorocyclohexadiene-cis,cis-1,2-diol-1-carboxylate:NAD+oxidoreductase (decarboxylating)
   5-Fluorocyclohexadiene-cis,cis-1,2-diol-1-carboxylate + NAD+ <=> 4-Fluorocatechol + CO2 + NADH  (cytosol)
   Genes: WP_000752163.1

Subsystem: Fluorobenzoate degradation